Cardiolipin Biosynthesis CL(13:0/14:0/15:0/i-19:0) (SMP0666227)

Organism: Rattus norvegicus
Category: Metabolite Pathway / Metabolic
Propagated by homology from SMP0225538

Summary
Cardiolipin (CL) is an important component of the inner mitochondrial membrane where it constitutes about 20% of the total lipid composition. It is essential for the optimal function of numerous enzymes that are involved in mitochondrial energy metabolism (Wikipedia). Cardiolipin biosynthesis occurs mainly in the mitochondria, but there also exists an alternative synthesis route for CDP-diacylglycerol that takes place in the endoplasmic reticulum. This second route may supplement this pathway. All membrane-localized enzymes are coloured dark green in the image. First, dihydroxyacetone phosphate (or glycerone phosphate) from glycolysis is used by the cytosolic enzyme glycerol-3-phosphate dehydrogenase [NAD(+)] to synthesize sn-glycerol 3-phosphate. Second, the mitochondrial outer membrane enzyme glycerol-3-phosphate acyltransferase esterifies an acyl-group to the sn-1 position of sn-glycerol 3-phosphate to form 1-acyl-sn-glycerol 3-phosphate (lysophosphatidic acid or LPA). Third, the enzyme 1-acyl-sn-glycerol-3-phosphate acyltransferase converts LPA into phosphatidic acid (PA or 1,2-diacyl-sn-glycerol 3-phosphate) by esterifying an acyl-group to the sn-2 position of the glycerol backbone. PA is then transferred to the inner mitochondrial membrane to continue cardiolipin synthesis. Fourth, magnesium-dependent phosphatidate cytidylyltransferase catalyzes the conversion of PA into CDP-diacylglycerol. Fifth, CDP-diacylglycerol--glycerol-3-phosphate 3-phosphatidyltransferase synthesizes phosphatidylglycerophosphate (PGP). Sixth, phosphatidylglycerophosphatase and protein-tyrosine phosphatase dephosphorylates PGP to form phosphatidylglycerol (PG). Last, cardiolipin synthase catalyzes the synthesis of cardiolipin by transferring a phosphatidyl group from a second CDP-diacylglycerol to PG. It requires a divalent metal cation cofactor.

References
PMID 15057822, PMID 22673903, PMID 15489334, PMID 15632090